One subsystem of modelPP_galactosidase (edkerk/pcSecYeastSpecies), a genome-scale metabolic model of Komagataella phaffii GS115: 6212 reactions and 186 genes (part 3 of 29).
The model file names no subsystems; reactions are grouped by the subsystem or pathway that their identifiers have in BiGG, VMH, KEGG or MetaCyc, so a group may be only a fragment of its pathway.

527. 3HAD180m_no_1_fwd_complex_formation
   PAS_chr3_0631_folding [mitochondrion] → 3HAD180m_no_1_fwd_complex [cytoplasm]

528. 3HAD40m_no_1_fwd_complex_formation
   PAS_chr3_0631_folding [mitochondrion] → 3HAD40m_no_1_fwd_complex [cytoplasm]

529. 3HAD60m_no_1_fwd_complex_formation
   PAS_chr3_0631_folding [mitochondrion] → 3HAD60m_no_1_fwd_complex [cytoplasm]

530. 3HAD80m_no_1_fwd_complex_formation
   PAS_chr3_0631_folding [mitochondrion] → 3HAD80m_no_1_fwd_complex [cytoplasm]

531. 3OAR100m_no_1_fwd_complex_formation
   PAS_chr2-1_0520_folding [nucleus] → 3OAR100m_no_1_fwd_complex [cytoplasm]

532. 3OAR100m_no_1_rvs_complex_formation
   PAS_chr2-1_0520_folding [nucleus] → 3OAR100m_no_1_rvs_complex [cytoplasm]

533. 3OAR100m_no_2_fwd_complex_formation
   PAS_chr2-1_0856_folding [mitochondrion] → 3OAR100m_no_2_fwd_complex [cytoplasm]

534. 3OAR100m_no_2_rvs_complex_formation
   PAS_chr2-1_0856_folding [mitochondrion] → 3OAR100m_no_2_rvs_complex [cytoplasm]

535. 3OAR120m_no_1_fwd_complex_formation
   PAS_chr2-1_0520_folding [nucleus] → 3OAR120m_no_1_fwd_complex [cytoplasm]

536. 3OAR120m_no_1_rvs_complex_formation
   PAS_chr2-1_0520_folding [nucleus] → 3OAR120m_no_1_rvs_complex [cytoplasm]

537. 3OAR120m_no_2_fwd_complex_formation
   PAS_chr2-1_0856_folding [mitochondrion] → 3OAR120m_no_2_fwd_complex [cytoplasm]

538. 3OAR120m_no_2_rvs_complex_formation
   PAS_chr2-1_0856_folding [mitochondrion] → 3OAR120m_no_2_rvs_complex [cytoplasm]

539. 3OAR140m_no_1_fwd_complex_formation
   PAS_chr2-1_0520_folding [nucleus] → 3OAR140m_no_1_fwd_complex [cytoplasm]

540. 3OAR140m_no_1_rvs_complex_formation
   PAS_chr2-1_0520_folding [nucleus] → 3OAR140m_no_1_rvs_complex [cytoplasm]

541. 3OAR140m_no_2_fwd_complex_formation
   PAS_chr2-1_0856_folding [mitochondrion] → 3OAR140m_no_2_fwd_complex [cytoplasm]

542. 3OAR140m_no_2_rvs_complex_formation
   PAS_chr2-1_0856_folding [mitochondrion] → 3OAR140m_no_2_rvs_complex [cytoplasm]

543. 3OAR160m_no_1_fwd_complex_formation
   PAS_chr2-1_0520_folding [nucleus] → 3OAR160m_no_1_fwd_complex [cytoplasm]

544. 3OAR160m_no_1_rvs_complex_formation
   PAS_chr2-1_0520_folding [nucleus] → 3OAR160m_no_1_rvs_complex [cytoplasm]

545. 3OAR160m_no_2_fwd_complex_formation
   PAS_chr2-1_0856_folding [mitochondrion] → 3OAR160m_no_2_fwd_complex [cytoplasm]

546. 3OAR160m_no_2_rvs_complex_formation
   PAS_chr2-1_0856_folding [mitochondrion] → 3OAR160m_no_2_rvs_complex [cytoplasm]

547. 3OAR180m_no_1_fwd_complex_formation
   PAS_chr2-1_0520_folding [nucleus] → 3OAR180m_no_1_fwd_complex [cytoplasm]

548. 3OAR180m_no_1_rvs_complex_formation
   PAS_chr2-1_0520_folding [nucleus] → 3OAR180m_no_1_rvs_complex [cytoplasm]

549. 3OAR180m_no_2_fwd_complex_formation
   PAS_chr2-1_0856_folding [mitochondrion] → 3OAR180m_no_2_fwd_complex [cytoplasm]

550. 3OAR180m_no_2_rvs_complex_formation
   PAS_chr2-1_0856_folding [mitochondrion] → 3OAR180m_no_2_rvs_complex [cytoplasm]

551. 3OAR40m_no_1_fwd_complex_formation
   PAS_chr2-1_0520_folding [nucleus] → 3OAR40m_no_1_fwd_complex [cytoplasm]

552. 3OAR40m_no_1_rvs_complex_formation
   PAS_chr2-1_0520_folding [nucleus] → 3OAR40m_no_1_rvs_complex [cytoplasm]

553. 3OAR40m_no_2_fwd_complex_formation
   PAS_chr2-1_0856_folding [mitochondrion] → 3OAR40m_no_2_fwd_complex [cytoplasm]

554. 3OAR40m_no_2_rvs_complex_formation
   PAS_chr2-1_0856_folding [mitochondrion] → 3OAR40m_no_2_rvs_complex [cytoplasm]

555. 3OAR60m_no_1_fwd_complex_formation
   PAS_chr2-1_0520_folding [nucleus] → 3OAR60m_no_1_fwd_complex [cytoplasm]

556. 3OAR60m_no_1_rvs_complex_formation
   PAS_chr2-1_0520_folding [nucleus] → 3OAR60m_no_1_rvs_complex [cytoplasm]

557. 3OAR60m_no_2_fwd_complex_formation
   PAS_chr2-1_0856_folding [mitochondrion] → 3OAR60m_no_2_fwd_complex [cytoplasm]

558. 3OAR60m_no_2_rvs_complex_formation
   PAS_chr2-1_0856_folding [mitochondrion] → 3OAR60m_no_2_rvs_complex [cytoplasm]

559. 3OAR80m_no_1_fwd_complex_formation
   PAS_chr2-1_0520_folding [nucleus] → 3OAR80m_no_1_fwd_complex [cytoplasm]

560. 3OAR80m_no_1_rvs_complex_formation
   PAS_chr2-1_0520_folding [nucleus] → 3OAR80m_no_1_rvs_complex [cytoplasm]

561. 3OAR80m_no_2_fwd_complex_formation
   PAS_chr2-1_0856_folding [mitochondrion] → 3OAR80m_no_2_fwd_complex [cytoplasm]

562. 3OAR80m_no_2_rvs_complex_formation
   PAS_chr2-1_0856_folding [mitochondrion] → 3OAR80m_no_2_rvs_complex [cytoplasm]

563. 3OAS100m_no_1_fwd_complex_formation
   PAS_chr4_0511_folding [mitochondrion] → 3OAS100m_no_1_fwd_complex [cytoplasm]

564. 3OAS120m_no_1_fwd_complex_formation
   PAS_chr4_0511_folding [mitochondrion] → 3OAS120m_no_1_fwd_complex [cytoplasm]

565. 3OAS140m_no_1_fwd_complex_formation
   PAS_chr4_0511_folding [mitochondrion] → 3OAS140m_no_1_fwd_complex [cytoplasm]

566. 3OAS160m_no_1_fwd_complex_formation
   PAS_chr4_0511_folding [mitochondrion] → 3OAS160m_no_1_fwd_complex [cytoplasm]

567. 3OAS180_no_1_fwd_complex_formation
   PAS_chr4_0511_folding [mitochondrion] → 3OAS180_no_1_fwd_complex [cytoplasm]

568. 3OAS60m_no_1_fwd_complex_formation
   PAS_chr4_0511_folding [mitochondrion] → 3OAS60m_no_1_fwd_complex [cytoplasm]

569. 3OAS80m_no_1_fwd_complex_formation
   PAS_chr4_0511_folding [mitochondrion] → 3OAS80m_no_1_fwd_complex [cytoplasm]

570. 3SALATAi_no_1_fwd_complex_formation
   PAS_chr1-1_0200_folding [mitochondrion] → 3SALATAi_no_1_fwd_complex [cytoplasm]

571. 5HOXINDACTOX_no_1_fwd_complex_formation
   PAS_chr1-4_0064_folding [endoplasmic reticulum] → 5HOXINDACTOX_no_1_fwd_complex [cytoplasm]

572. ACACT10m_no_1_fwd_complex_formation
   PAS_chr1-4_0304_folding [peroxisome] → ACACT10m_no_1_fwd_complex [cytoplasm]

573. ACACT3rx_no_1_fwd_complex_formation
   PAS_chr2-1_0776_folding [peroxisome] → ACACT3rx_no_1_fwd_complex [cytoplasm]

574. ACODA_no_1_fwd_complex_formation
   PAS_chr1-1_0129_folding [mitochondrion] → ACODA_no_1_fwd_complex [cytoplasm]

575. ACPS1_no_1_fwd_complex_formation
   PAS_chr1-3_0190_folding [mitochondrion] → ACPS1_no_1_fwd_complex [cytoplasm]

576. ADPRDP_no_1_fwd_complex_formation
   PAS_chr2-1_0760_folding [mitochondrion] → ADPRDP_no_1_fwd_complex [cytoplasm]

577. AMPTASECG_no_5_fwd_complex_formation
   PAS_chr1-4_0468_folding [mitochondrion] → AMPTASECG_no_5_fwd_complex [cytoplasm]

578. AMPTASECG_no_7_fwd_complex_formation
   PAS_chr2-2_0380_folding [mitochondrion] → AMPTASECG_no_7_fwd_complex [cytoplasm]

579. BBHOX_no_2_fwd_complex_formation
   PAS_chr1-4_0675_folding [mitochondrion] → BBHOX_no_2_fwd_complex [cytoplasm]

580. BMTer_no_1_fwd_complex_formation
   PAS_chr3_0929_folding [endoplasmic reticulum] → BMTer_no_1_fwd_complex [cytoplasm]

581. CYSSm_no_1_fwd_complex_formation
   PAS_chr2-1_0862_folding [mitochondrion] → CYSSm_no_1_fwd_complex [cytoplasm]

582. DHAD1_no_1_fwd_complex_formation
   PAS_chr1-4_0458_folding [mitochondrion] → DHAD1_no_1_fwd_complex [cytoplasm]

583. EAR100ym_no_2_fwd_complex_formation
   PAS_chr4_0311_folding [mitochondrion] → EAR100ym_no_2_fwd_complex [cytoplasm]

584. EAR100ym_no_2_rvs_complex_formation
   PAS_chr4_0311_folding [mitochondrion] → EAR100ym_no_2_rvs_complex [cytoplasm]

585. EAR120ym_no_2_fwd_complex_formation
   PAS_chr4_0311_folding [mitochondrion] → EAR120ym_no_2_fwd_complex [cytoplasm]

586. EAR120ym_no_2_rvs_complex_formation
   PAS_chr4_0311_folding [mitochondrion] → EAR120ym_no_2_rvs_complex [cytoplasm]

587. EAR140ym_no_2_fwd_complex_formation
   PAS_chr4_0311_folding [mitochondrion] → EAR140ym_no_2_fwd_complex [cytoplasm]

588. EAR140ym_no_2_rvs_complex_formation
   PAS_chr4_0311_folding [mitochondrion] → EAR140ym_no_2_rvs_complex [cytoplasm]

589. EAR160ym_no_2_fwd_complex_formation
   PAS_chr4_0311_folding [mitochondrion] → EAR160ym_no_2_fwd_complex [cytoplasm]

590. EAR160ym_no_2_rvs_complex_formation
   PAS_chr4_0311_folding [mitochondrion] → EAR160ym_no_2_rvs_complex [cytoplasm]

591. EAR180xm_no_2_fwd_complex_formation
   PAS_chr4_0311_folding [mitochondrion] → EAR180xm_no_2_fwd_complex [cytoplasm]

592. EAR180xm_no_2_rvs_complex_formation
   PAS_chr4_0311_folding [mitochondrion] → EAR180xm_no_2_rvs_complex [cytoplasm]

593. EAR40ym_no_2_fwd_complex_formation
   PAS_chr4_0311_folding [mitochondrion] → EAR40ym_no_2_fwd_complex [cytoplasm]

594. EAR40ym_no_2_rvs_complex_formation
   PAS_chr4_0311_folding [mitochondrion] → EAR40ym_no_2_rvs_complex [cytoplasm]

595. EAR60ym_no_2_fwd_complex_formation
   PAS_chr4_0311_folding [mitochondrion] → EAR60ym_no_2_fwd_complex [cytoplasm]

596. EAR60ym_no_2_rvs_complex_formation
   PAS_chr4_0311_folding [mitochondrion] → EAR60ym_no_2_rvs_complex [cytoplasm]

597. EAR80ym_no_2_fwd_complex_formation
   PAS_chr4_0311_folding [mitochondrion] → EAR80ym_no_2_fwd_complex [cytoplasm]

598. EAR80ym_no_2_rvs_complex_formation
   PAS_chr4_0311_folding [mitochondrion] → EAR80ym_no_2_rvs_complex [cytoplasm]

599. ECOAH1x_no_1_fwd_complex_formation
   PAS_chr2-1_0776_folding [peroxisome] → ECOAH1x_no_1_fwd_complex [cytoplasm]

600. ECOAH2p_no_1_fwd_complex_formation
   PAS_chr2-1_0776_folding [peroxisome] → ECOAH2p_no_1_fwd_complex [cytoplasm]

601. ECOAH3x_no_1_fwd_complex_formation
   PAS_chr2-1_0776_folding [peroxisome] → ECOAH3x_no_1_fwd_complex [cytoplasm]

602. ETFQO_no_1_fwd_complex_formation
   PAS_chr1-4_0058_folding [mitochondrion] → ETFQO_no_1_fwd_complex [cytoplasm]

603. ETFQO_no_1_rvs_complex_formation
   PAS_chr1-4_0058_folding [mitochondrion] → ETFQO_no_1_rvs_complex [cytoplasm]

604. FACOAL180_no_3_fwd_complex_formation
   PAS_chr1-4_0080_folding [endoplasmic reticulum] → FACOAL180_no_3_fwd_complex [cytoplasm]

605. FACOAL183_no_3_fwd_complex_formation
   PAS_chr1-4_0080_folding [endoplasmic reticulum] → FACOAL183_no_3_fwd_complex [cytoplasm]

606. FRDO_no_1_fwd_complex_formation
   PAS_chr3_0058_folding [mitochondrion] → FRDO_no_1_fwd_complex [cytoplasm]

607. FRDO_no_1_rvs_complex_formation
   PAS_chr3_0058_folding [mitochondrion] → FRDO_no_1_rvs_complex [cytoplasm]

608. GLCNACT_no_2_fwd_complex_formation
   PAS_chr1-4_0448_folding [endoplasmic reticulum] → GLCNACT_no_2_fwd_complex [cytoplasm]

609. GLNtm_no_1_fwd_complex_formation
   PAS_chr3_0434_folding [mitochondrion] → GLNtm_no_1_fwd_complex [cytoplasm]

610. GLNtm_no_1_rvs_complex_formation
   PAS_chr3_0434_folding [mitochondrion] → GLNtm_no_1_rvs_complex [cytoplasm]

611. GLNTRAT_no_1_fwd_complex_formation
   PAS_chr2-1_0400_folding [mitochondrion] → GLNTRAT_no_1_fwd_complex [cytoplasm]

612. GLNTRATm_no_1_fwd_complex_formation
   PAS_chr4_0705_folding [mitochondrion] → GLNTRATm_no_1_fwd_complex [cytoplasm]

613. GLYtm_no_1_fwd_complex_formation
   PAS_chr3_0434_folding [mitochondrion] → GLYtm_no_1_fwd_complex [cytoplasm]

614. GLYtm_no_1_rvs_complex_formation
   PAS_chr3_0434_folding [mitochondrion] → GLYtm_no_1_rvs_complex [cytoplasm]

615. GPDDA2_no_1_fwd_complex_formation
   PAS_chr3_0305_folding [endoplasmic reticulum] → GPDDA2_no_1_fwd_complex [cytoplasm]

616. GPIMTer_no_1_fwd_complex_formation
   PAS_chr3_0929_folding [endoplasmic reticulum] → GPIMTer_no_1_fwd_complex [cytoplasm]

617. H5MTer_no_1_fwd_complex_formation
   PAS_chr3_0929_folding [endoplasmic reticulum] → H5MTer_no_1_fwd_complex [cytoplasm]

618. H6MTer_no_1_fwd_complex_formation
   PAS_chr3_0929_folding [endoplasmic reticulum] → H6MTer_no_1_fwd_complex [cytoplasm]

619. H6MTer_no_1_rvs_complex_formation
   PAS_chr3_0929_folding [endoplasmic reticulum] → H6MTer_no_1_rvs_complex [cytoplasm]

620. HSERTAm_no_1_fwd_complex_formation
   PAS_chr2-1_0383_folding [mitochondrion] → HSERTAm_no_1_fwd_complex [cytoplasm]

621. HSERTAm_no_1_rvs_complex_formation
   PAS_chr2-1_0383_folding [mitochondrion] → HSERTAm_no_1_rvs_complex [cytoplasm]

622. KAS14m_no_1_fwd_complex_formation
   PAS_chr4_0511_folding [mitochondrion] → KAS14m_no_1_fwd_complex [cytoplasm]

623. KATp20_no_1_fwd_complex_formation
   PAS_chr1-4_0538_folding [peroxisome] → KATp20_no_1_fwd_complex [cytoplasm]

624. KATp22_no_1_fwd_complex_formation
   PAS_chr1-4_0538_folding [peroxisome] → KATp22_no_1_fwd_complex [cytoplasm]

625. KATp24_no_1_fwd_complex_formation
   PAS_chr1-4_0538_folding [peroxisome] → KATp24_no_1_fwd_complex [cytoplasm]

626. KYNAKGAT_no_1_fwd_complex_formation
   PAS_chr3_1132_folding [mitochondrion] → KYNAKGAT_no_1_fwd_complex [cytoplasm]

627. LYSMTF1n_no_1_fwd_complex_formation
   PAS_chr1-4_0287_folding [nucleus] → LYSMTF1n_no_1_fwd_complex [cytoplasm]

628. LYSMTF1n_no_2_fwd_complex_formation
   PAS_chr2-2_0494_folding [nucleus] → LYSMTF1n_no_2_fwd_complex [cytoplasm]

629. LYSMTF1n_no_3_fwd_complex_formation
   PAS_chr3_1133_folding [nucleus] → LYSMTF1n_no_3_fwd_complex [cytoplasm]

630. LYSMTF2n_no_1_fwd_complex_formation
   PAS_chr2-2_0494_folding [nucleus] → LYSMTF2n_no_1_fwd_complex [cytoplasm]

631. LYSMTF2n_no_2_fwd_complex_formation
   PAS_chr3_1133_folding [nucleus] → LYSMTF2n_no_2_fwd_complex [cytoplasm]

632. LYSMTF3n_no_1_fwd_complex_formation
   PAS_chr2-2_0494_folding [nucleus] → LYSMTF3n_no_1_fwd_complex [cytoplasm]

633. LYSMTF3n_no_2_fwd_complex_formation
   PAS_chr3_1133_folding [nucleus] → LYSMTF3n_no_2_fwd_complex [cytoplasm]

634. ME1_no_1_fwd_complex_formation
   PAS_chr3_0181_folding [mitochondrion] → ME1_no_1_fwd_complex [cytoplasm]

635. MM8Ber_no_2_fwd_complex_formation
   PAS_chr3_0891_folding [endoplasmic reticulum] → MM8Ber_no_2_fwd_complex [cytoplasm]

636. NTP1_no_15_fwd_complex_formation
   PAS_chr2-1_0813_folding [vacuolar membrane] → NTP1_no_15_fwd_complex [cytoplasm]

637. NTP1_no_17_fwd_complex_formation
   PAS_chr2-1_0756_folding [vacuolar membrane] → NTP1_no_17_fwd_complex [cytoplasm]

638. NTP1m_no_1_fwd_complex_formation
   PAS_chr3_0365_folding [mitochondrion] → NTP1m_no_1_fwd_complex [cytoplasm]

639. NTP1m_no_2_fwd_complex_formation
   PAS_chr3_0402_folding [mitochondrion] → NTP1m_no_2_fwd_complex [cytoplasm]

640. NTP3v_no_2_fwd_complex_formation
   PAS_chr4_0219_folding [vacuole] → NTP3v_no_2_fwd_complex [cytoplasm]

641. PDHa1_no_1_fwd_complex_formation
   PAS_chr1-1_0050_folding [mitochondrion] + PAS_chr1-1_0202_folding [mitochondrion] + PAS_chr1-4_0593_folding [mitochondrion] + PAS_chr2-2_0294_folding [mitochondrion] + PAS_chr1-4_0254_folding [mitochondrion] → PDHa1_no_1_fwd_complex [cytoplasm]

642. PDHa2_no_1_fwd_complex_formation
   PAS_chr1-1_0050_folding [mitochondrion] + PAS_chr1-1_0202_folding [mitochondrion] + PAS_chr1-4_0593_folding [mitochondrion] + PAS_chr2-2_0294_folding [mitochondrion] + PAS_chr1-4_0254_folding [mitochondrion] → PDHa2_no_1_fwd_complex [cytoplasm]

643. PUTA3_no_1_fwd_complex_formation
   PAS_chr2-1_0853_folding [mitochondrion] → PUTA3_no_1_fwd_complex [cytoplasm]

644. PUTA3_no_1_rvs_complex_formation
   PAS_chr2-1_0853_folding [mitochondrion] → PUTA3_no_1_rvs_complex [cytoplasm]

645. SERTRSm_no_1_fwd_complex_formation
   PAS_chr1-4_0104_folding [mitochondrion] → SERTRSm_no_1_fwd_complex [cytoplasm]

646. SPODMm_no_1_fwd_complex_formation
   PAS_chr2-1_0230_folding [mitochondrion] → SPODMm_no_1_fwd_complex [cytoplasm]

647. SPODMm_no_2_fwd_complex_formation
   PAS_chr1-4_0071_folding [mitochondrion] → SPODMm_no_2_fwd_complex [cytoplasm]

648. SPODMm_no_3_fwd_complex_formation
   PAS_chr4_0788_folding [mitochondrion] → SPODMm_no_3_fwd_complex [cytoplasm]

649. VALt5m_no_1_fwd_complex_formation
   PAS_chr3_0434_folding [mitochondrion] → VALt5m_no_1_fwd_complex [cytoplasm]

650. ASNtm_no_1_fwd_complex_formation
   PAS_chr3_0434_folding [mitochondrion] → ASNtm_no_1_fwd_complex [cytoplasm]

651. ASNtm_no_1_rvs_complex_formation
   PAS_chr3_0434_folding [mitochondrion] → ASNtm_no_1_rvs_complex [cytoplasm]

652. 3HBCOAHLm_no_1_fwd_complex_formation
   PAS_chr3_0937_folding [mitochondrion] → 3HBCOAHLm_no_1_fwd_complex [cytoplasm]

653. NADHKm_no_1_fwd_complex_formation
   PAS_chr1-4_0124_folding [mitochondrion] → NADHKm_no_1_fwd_complex [cytoplasm]

654. OSUCCCL_no_1_fwd_complex_formation
   PAS_chr1-1_0233_folding [mitochondrion] + PAS_chr2-1_0580_folding [endoplasmic reticulum] → OSUCCCL_no_1_fwd_complex [cytoplasm]

655. OSUCCCLm_no_1_fwd_complex_formation
   PAS_chr2-1_0120_folding [mitochondrion] + PAS_chr4_0580_folding [mitochondrion] → OSUCCCLm_no_1_fwd_complex [cytoplasm]

656. ACOAO20p_no_1_fwd_complex_formation
   PAS_chr1-4_0538_folding [peroxisome] → ACOAO20p_no_1_fwd_complex [cytoplasm]

657. ACOAO22p_no_1_fwd_complex_formation
   PAS_chr1-4_0538_folding [peroxisome] → ACOAO22p_no_1_fwd_complex [cytoplasm]

658. ACOAO24p_no_1_fwd_complex_formation
   PAS_chr1-4_0538_folding [peroxisome] → ACOAO24p_no_1_fwd_complex [cytoplasm]

659. ACOAO04p_no_1_fwd_complex_formation
   PAS_chr1-4_0538_folding [peroxisome] → ACOAO04p_no_1_fwd_complex [cytoplasm]

660. ACOAO06p_no_1_fwd_complex_formation
   PAS_chr1-4_0538_folding [peroxisome] → ACOAO06p_no_1_fwd_complex [cytoplasm]

661. ACOAO08p_no_1_fwd_complex_formation
   PAS_chr1-4_0538_folding [peroxisome] → ACOAO08p_no_1_fwd_complex [cytoplasm]

662. TRNAALAMET_no_1_fwd_complex_formation
   PAS_chr2-1_0090_folding [mitochondrion] → TRNAALAMET_no_1_fwd_complex [cytoplasm]

663. TRNAALAMET_no_1_rvs_complex_formation
   PAS_chr2-1_0090_folding [mitochondrion] → TRNAALAMET_no_1_rvs_complex [cytoplasm]

664. TRNAGUAMETc_no_1_fwd_complex_formation
   PAS_chr2-1_0090_folding [mitochondrion] → TRNAGUAMETc_no_1_fwd_complex [cytoplasm]

665. TRNAGUAMETc_no_1_rvs_complex_formation
   PAS_chr2-1_0090_folding [mitochondrion] → TRNAGUAMETc_no_1_rvs_complex [cytoplasm]

666. TRNAGUAMETm_no_1_fwd_complex_formation
   PAS_chr2-1_0090_folding [mitochondrion] → TRNAGUAMETm_no_1_fwd_complex [cytoplasm]

667. TRNAGUAMETm_no_1_rvs_complex_formation
   PAS_chr2-1_0090_folding [mitochondrion] → TRNAGUAMETm_no_1_rvs_complex [cytoplasm]

668. AKGDH1_no_1_fwd_complex_formation
   PAS_chr2-1_0089_folding [mitochondrion] → AKGDH1_no_1_fwd_complex [cytoplasm]

669. TRNADMPPT_no_1_fwd_complex_formation
   PAS_chr1-3_0185_folding [mitochondrion] → TRNADMPPT_no_1_fwd_complex [cytoplasm]

670. HXDCALOR_no_1_fwd_complex_formation
   PAS_chr1-4_0064_folding [endoplasmic reticulum] → HXDCALOR_no_1_fwd_complex [cytoplasm]

671. ICDOXSUC_no_1_fwd_complex_formation
   PAS_chr1-1_0233_folding [mitochondrion] + PAS_chr2-1_0580_folding [endoplasmic reticulum] → ICDOXSUC_no_1_fwd_complex [cytoplasm]

672. ICDOXSUCm_no_1_fwd_complex_formation
   PAS_chr2-1_0120_folding [mitochondrion] + PAS_chr4_0580_folding [mitochondrion] → ICDOXSUCm_no_1_fwd_complex [cytoplasm]

673. 2OXOADOX_no_1_fwd_complex_formation
   PAS_chr2-1_0089_folding [mitochondrion] → 2OXOADOX_no_1_fwd_complex [cytoplasm]

674. 2OXOADOX_no_2_fwd_complex_formation
   PAS_chr1-3_0094_folding [mitochondrion] → 2OXOADOX_no_2_fwd_complex [cytoplasm]

675. URATEHO_no_1_fwd_complex_formation
   PAS_chr2-2_0279_folding [peroxisome] → URATEHO_no_1_fwd_complex [cytoplasm]

676. OLIGOPK_no_2_fwd_complex_formation
   PAS_chr2-2_0420_folding [vacuolar membrane] → OLIGOPK_no_2_fwd_complex [cytoplasm]

677. OLIGOPK_no_2_rvs_complex_formation
   PAS_chr2-2_0420_folding [vacuolar membrane] → OLIGOPK_no_2_rvs_complex [cytoplasm]

678. OLIGOPK_no_3_fwd_complex_formation
   PAS_chr2-1_0668_folding [vacuolar membrane] → OLIGOPK_no_3_fwd_complex [cytoplasm]

679. OLIGOPK_no_3_rvs_complex_formation
   PAS_chr2-1_0668_folding [vacuolar membrane] → OLIGOPK_no_3_rvs_complex [cytoplasm]

680. PDHbrm_no_1_fwd_complex_formation
   PAS_chr1-1_0050_folding [mitochondrion] + PAS_chr1-1_0202_folding [mitochondrion] + PAS_chr1-4_0593_folding [mitochondrion] + PAS_chr2-2_0294_folding [mitochondrion] + PAS_chr1-4_0254_folding [mitochondrion] → PDHbrm_no_1_fwd_complex [cytoplasm]

681. GALURUT_no_1_fwd_complex_formation
   PAS_chr2-1_0512_folding [nucleus] → GALURUT_no_1_fwd_complex [cytoplasm]

682. GALURUT_no_1_rvs_complex_formation
   PAS_chr2-1_0512_folding [nucleus] → GALURUT_no_1_rvs_complex [cytoplasm]

683. RNAUUM_no_2_fwd_complex_formation
   PAS_chr4_0178_folding [nucleus] → RNAUUM_no_2_fwd_complex [cytoplasm]

684. RNAUUM_no_2_rvs_complex_formation
   PAS_chr4_0178_folding [nucleus] → RNAUUM_no_2_rvs_complex [cytoplasm]

685. RNAUUM_no_3_fwd_complex_formation
   PAS_chr2-1_0090_folding [mitochondrion] → RNAUUM_no_3_fwd_complex [cytoplasm]

686. RNAUUM_no_3_rvs_complex_formation
   PAS_chr2-1_0090_folding [mitochondrion] → RNAUUM_no_3_rvs_complex [cytoplasm]

687. TRNAPSURI_no_1_fwd_complex_formation
   PAS_chr1-4_0212_folding [nucleus] → TRNAPSURI_no_1_fwd_complex [cytoplasm]

688. TRNAPSURI_no_1_rvs_complex_formation
   PAS_chr1-4_0212_folding [nucleus] → TRNAPSURI_no_1_rvs_complex [cytoplasm]

689. TRNAPSURI_no_2_fwd_complex_formation
   PAS_chr1-3_0271_folding [mitochondrion] → TRNAPSURI_no_2_fwd_complex [cytoplasm]

690. TRNAPSURI_no_2_rvs_complex_formation
   PAS_chr1-3_0271_folding [mitochondrion] → TRNAPSURI_no_2_rvs_complex [cytoplasm]

691. TRNAPSURI_no_4_fwd_complex_formation
   PAS_chr2-2_0149_folding [nucleus] → TRNAPSURI_no_4_fwd_complex [cytoplasm]

692. TRNAPSURI_no_4_rvs_complex_formation
   PAS_chr2-2_0149_folding [nucleus] → TRNAPSURI_no_4_rvs_complex [cytoplasm]

693. TRNAPSURI_no_5_fwd_complex_formation
   PAS_chr3_1088_folding [nucleus] → TRNAPSURI_no_5_fwd_complex [cytoplasm]

694. TRNAPSURI_no_5_rvs_complex_formation
   PAS_chr3_1088_folding [nucleus] → TRNAPSURI_no_5_rvs_complex [cytoplasm]

695. TRNAPSURIm_no_2_fwd_complex_formation
   PAS_chr4_0178_folding [nucleus] → TRNAPSURIm_no_2_fwd_complex [cytoplasm]

696. TRNAPSURIm_no_2_rvs_complex_formation
   PAS_chr4_0178_folding [nucleus] → TRNAPSURIm_no_2_rvs_complex [cytoplasm]

697. PTPPALDHT_no_1_fwd_complex_formation
   PAS_chr2-1_0864_folding [mitochondrion] → PTPPALDHT_no_1_fwd_complex [cytoplasm]

698. PTPPALDHT_no_2_fwd_complex_formation
   PAS_chr4_0228_folding [mitochondrion] → PTPPALDHT_no_2_fwd_complex [cytoplasm]

699. MCPSULT_no_1_fwd_complex_formation
   PAS_chr2-1_0698_folding [mitochondrion] → MCPSULT_no_1_fwd_complex [cytoplasm]

700. AKGDH2_no_1_fwd_complex_formation
   PAS_chr2-1_0089_folding [mitochondrion] → AKGDH2_no_1_fwd_complex [cytoplasm]

701. ASPTRNAQL_no_1_fwd_complex_formation
   PAS_chr2-1_0400_folding [mitochondrion] → ASPTRNAQL_no_1_fwd_complex [cytoplasm]

702. ASPTRNAQLm_no_1_fwd_complex_formation
   PAS_chr4_0705_folding [mitochondrion] → ASPTRNAQLm_no_1_fwd_complex [cytoplasm]

703. ALACPYRL_no_1_fwd_complex_formation
   PAS_chr2-1_0864_folding [mitochondrion] → ALACPYRL_no_1_fwd_complex [cytoplasm]

704. ALACPYRL_no_2_fwd_complex_formation
   PAS_chr4_0228_folding [mitochondrion] → ALACPYRL_no_2_fwd_complex [cytoplasm]

705. 3H3M2OPR_no_1_fwd_complex_formation
   PAS_chr1-1_0432_folding [mitochondrion] → 3H3M2OPR_no_1_fwd_complex [cytoplasm]

706. 3H3M2OPS_no_1_fwd_complex_formation
   PAS_chr1-1_0432_folding [mitochondrion] → 3H3M2OPS_no_1_fwd_complex [cytoplasm]

707. CYSST_no_1_fwd_complex_formation
   PAS_chr3_0037_folding [mitochondrion] → CYSST_no_1_fwd_complex [cytoplasm]

708. OACPN6OT_no_1_fwd_complex_formation
   PAS_chr1-1_0243_folding [mitochondrion] → OACPN6OT_no_1_fwd_complex [cytoplasm]

709. PN6OLST_no_1_fwd_complex_formation
   PAS_chr1-4_0425_folding [mitochondrion] → PN6OLST_no_1_fwd_complex [cytoplasm]

710. OACPSST_no_1_fwd_complex_formation
   PAS_chr1-4_0425_folding [mitochondrion] → OACPSST_no_1_fwd_complex [cytoplasm]

711. LPACPN6LPT_no_1_fwd_complex_formation
   PAS_chr1-1_0243_folding [mitochondrion] → LPACPN6LPT_no_1_fwd_complex [cytoplasm]

712. LPTAYYLT_no_1_fwd_complex_formation
   PAS_chr4_0691_folding [mitochondrion] → LPTAYYLT_no_1_fwd_complex [cytoplasm]

713. LPPROTL_no_1_fwd_complex_formation
   PAS_chr4_0691_folding [mitochondrion] → LPPROTL_no_1_fwd_complex [cytoplasm]

714. SERSECTRS_no_1_fwd_complex_formation
   PAS_chr1-4_0104_folding [mitochondrion] → SERSECTRS_no_1_fwd_complex [cytoplasm]

715. MLCLPNAT_no_1_fwd_complex_formation
   PAS_chr3_0845_folding [mitochondrion] → MLCLPNAT_no_1_fwd_complex [cytoplasm]

716. CLPNAH_no_1_fwd_complex_formation
   PAS_chr2-1_0786_folding [mitochondrion] → CLPNAH_no_1_fwd_complex [cytoplasm]

717. CLPNAH_no_2_fwd_complex_formation
   PAS_chr2-1_0242_folding [vacuole] → CLPNAH_no_2_fwd_complex [cytoplasm]

718. DAHSS_no_1_fwd_complex_formation
   PAS_chr2-2_0286_folding [endoplasmic reticulum] → DAHSS_no_1_fwd_complex [cytoplasm]

719. Coq1_no_2_fwd_complex_formation
   PAS_chr4_0819_folding [mitochondrion] → Coq1_no_2_fwd_complex [cytoplasm]

720. TRNADHUS_no_1_fwd_complex_formation
   PAS_chr1-4_0247_folding [nucleus] → TRNADHUS_no_1_fwd_complex [cytoplasm]

721. TRNADHUS_no_2_fwd_complex_formation
   PAS_FragB_0019_folding [nucleus] → TRNADHUS_no_2_fwd_complex [cytoplasm]

722. ALTOX_no_1_fwd_complex_formation
   PAS_chr3_0408_folding [mitochondrion] → ALTOX_no_1_fwd_complex [cytoplasm]

723. L_LACDm_no_2_fwd_complex_formation
   PAS_chr3_1021_folding [mitochondrion] → L_LACDm_no_2_fwd_complex [cytoplasm]

724. METtm_no_1_fwd_complex_formation
   PAS_chr3_0434_folding [mitochondrion] → METtm_no_1_fwd_complex [cytoplasm]

725. METtm_no_1_rvs_complex_formation
   PAS_chr3_0434_folding [mitochondrion] → METtm_no_1_rvs_complex [cytoplasm]

726. TRPtm_no_1_fwd_complex_formation
   PAS_chr3_0434_folding [mitochondrion] → TRPtm_no_1_fwd_complex [cytoplasm]

727. TYRtm_no_1_fwd_complex_formation
   PAS_chr3_0434_folding [mitochondrion] → TYRtm_no_1_fwd_complex [cytoplasm]

728. CYStm_no_1_fwd_complex_formation
   PAS_chr3_0434_folding [mitochondrion] → CYStm_no_1_fwd_complex [cytoplasm]

729. CYStm_no_1_rvs_complex_formation
   PAS_chr3_0434_folding [mitochondrion] → CYStm_no_1_rvs_complex [cytoplasm]

730. THRtm_no_1_fwd_complex_formation
   PAS_chr3_0434_folding [mitochondrion] → THRtm_no_1_fwd_complex [cytoplasm]

731. SERtm_no_1_fwd_complex_formation
   PAS_chr3_0434_folding [mitochondrion] → SERtm_no_1_fwd_complex [cytoplasm]

732. FA183COAabcp_no_2_fwd_complex_formation
   PAS_chr2-2_0272_folding [peroxisome] → FA183COAabcp_no_2_fwd_complex [cytoplasm]

733. FA240COAabcp_no_2_fwd_complex_formation
   PAS_chr2-2_0272_folding [peroxisome] → FA240COAabcp_no_2_fwd_complex [cytoplasm]

734. FA260COAabcp_no_2_fwd_complex_formation
   PAS_chr2-2_0272_folding [peroxisome] → FA260COAabcp_no_2_fwd_complex [cytoplasm]

735. ODCALOR_no_1_fwd_complex_formation
   PAS_chr1-4_0064_folding [endoplasmic reticulum] → ODCALOR_no_1_fwd_complex [cytoplasm]

736. ODCALOR_no_1_rvs_complex_formation
   PAS_chr1-4_0064_folding [endoplasmic reticulum] → ODCALOR_no_1_rvs_complex [cytoplasm]

737. P5CDm_no_1_fwd_complex_formation
   PAS_chr2-2_0496_folding [mitochondrion] → P5CDm_no_1_fwd_complex [cytoplasm]

738. PROtm_no_1_fwd_complex_formation
   PAS_chr3_0434_folding [mitochondrion] → PROtm_no_1_fwd_complex [cytoplasm]

739. PROtm_no_1_rvs_complex_formation
   PAS_chr3_0434_folding [mitochondrion] → PROtm_no_1_rvs_complex [cytoplasm]

740. RNA_no_2_fwd_complex_formation
   PAS_chr1-4_0359_folding [nucleus] → RNA_no_2_fwd_complex [cytoplasm]

741. RNA_no_4_fwd_complex_formation
   PAS_chr2-2_0434_folding [nucleus] → RNA_no_4_fwd_complex [cytoplasm]

742. RNA_no_6_fwd_complex_formation
   PAS_chr2-2_0104_folding [nucleus] → RNA_no_6_fwd_complex [cytoplasm]

743. RNA_no_7_fwd_complex_formation
   PAS_chr3_0157_folding [nucleus] → RNA_no_7_fwd_complex [cytoplasm]

744. RNA_no_8_fwd_complex_formation
   PAS_chr3_0244_folding [nucleus] → RNA_no_8_fwd_complex [cytoplasm]

745. RNA_no_9_fwd_complex_formation
   PAS_chr3_0244_folding [nucleus] → RNA_no_9_fwd_complex [cytoplasm]

746. RNA_no_10_fwd_complex_formation
   PAS_chr3_0707_folding [nucleus] → RNA_no_10_fwd_complex [cytoplasm]

747. RNA_no_12_fwd_complex_formation
   PAS_chr4_0906_folding [nucleus] → RNA_no_12_fwd_complex [cytoplasm]

748. DNA_no_2_fwd_complex_formation
   PAS_chr2-1_0395_folding [nucleus] → DNA_no_2_fwd_complex [cytoplasm]

749. DNA_no_3_fwd_complex_formation
   PAS_chr2-1_0500_folding [nucleus] → DNA_no_3_fwd_complex [cytoplasm]

750. DNA_no_4_fwd_complex_formation
   PAS_chr4_0323_folding [nucleus] → DNA_no_4_fwd_complex [cytoplasm]

751. PItv_no_1_fwd_complex_formation
   PAS_chr3_0495_folding [vacuolar membrane] → PItv_no_1_fwd_complex [cytoplasm]

752. PItv_no_1_rvs_complex_formation
   PAS_chr3_0495_folding [vacuolar membrane] → PItv_no_1_rvs_complex [cytoplasm]

753. ACACT9p_no_2_fwd_complex_formation
   PAS_chr2-1_0776_folding [peroxisome] → ACACT9p_no_2_fwd_complex [cytoplasm]

754. ACOAO9p_no_1_fwd_complex_formation
   PAS_chr1-4_0538_folding [peroxisome] → ACOAO9p_no_1_fwd_complex [cytoplasm]

755. FA182COAabcp_no_2_fwd_complex_formation
   PAS_chr2-2_0272_folding [peroxisome] → FA182COAabcp_no_2_fwd_complex [cytoplasm]

756. CDPDGPm_PP_no_1_fwd_complex_formation
   PAS_chr1-3_0238_folding [mitochondrion] → CDPDGPm_PP_no_1_fwd_complex [cytoplasm]

757. CDPDGPm_PP_no_1_rvs_complex_formation
   PAS_chr1-3_0238_folding [mitochondrion] → CDPDGPm_PP_no_1_rvs_complex [cytoplasm]

758. ABUTDm_no_1_fwd_complex_formation
   PAS_chr2-1_0506_folding [nucleus] → ABUTDm_no_1_fwd_complex [cytoplasm]

759. ACACT1_no_1_fwd_complex_formation
   PAS_chr1-4_0304_folding [peroxisome] → ACACT1_no_1_fwd_complex [cytoplasm]

760. ACACT4p_no_2_fwd_complex_formation
   PAS_chr2-1_0776_folding [peroxisome] → ACACT4p_no_2_fwd_complex [cytoplasm]

761. ACACT5p_no_2_fwd_complex_formation
   PAS_chr2-1_0776_folding [peroxisome] → ACACT5p_no_2_fwd_complex [cytoplasm]

762. ACACT6p_no_2_fwd_complex_formation
   PAS_chr2-1_0776_folding [peroxisome] → ACACT6p_no_2_fwd_complex [cytoplasm]

763. ACACT7p_no_2_fwd_complex_formation
   PAS_chr2-1_0776_folding [peroxisome] → ACACT7p_no_2_fwd_complex [cytoplasm]

764. ACACT8p_no_2_fwd_complex_formation
   PAS_chr2-1_0776_folding [peroxisome] → ACACT8p_no_2_fwd_complex [cytoplasm]

765. ACGKm_no_1_fwd_complex_formation
   PAS_chr2-1_0168_folding [mitochondrion] → ACGKm_no_1_fwd_complex [cytoplasm]

766. ACGSm_no_1_fwd_complex_formation
   PAS_chr1-4_0215_folding [mitochondrion] → ACGSm_no_1_fwd_complex [cytoplasm]

767. ACGSm_no_2_fwd_complex_formation
   PAS_chr3_0176_folding [mitochondrion] → ACGSm_no_2_fwd_complex [cytoplasm]

768. ACLSm_no_1_fwd_complex_formation
   PAS_chr2-1_0864_folding [mitochondrion] + PAS_chr4_0228_folding [mitochondrion] → ACLSm_no_1_fwd_complex [cytoplasm]

769. ACOAO4p_no_1_fwd_complex_formation
   PAS_chr1-4_0538_folding [peroxisome] → ACOAO4p_no_1_fwd_complex [cytoplasm]

770. ACOAO5p_no_1_fwd_complex_formation
   PAS_chr1-4_0538_folding [peroxisome] → ACOAO5p_no_1_fwd_complex [cytoplasm]

771. ACOAO6p_no_1_fwd_complex_formation
   PAS_chr1-4_0538_folding [peroxisome] → ACOAO6p_no_1_fwd_complex [cytoplasm]

772. ACOAO7p_no_1_fwd_complex_formation
   PAS_chr1-4_0538_folding [peroxisome] → ACOAO7p_no_1_fwd_complex [cytoplasm]

773. ACOAO8p_no_1_fwd_complex_formation
   PAS_chr1-4_0538_folding [peroxisome] → ACOAO8p_no_1_fwd_complex [cytoplasm]

774. ACOATAm_no_1_fwd_complex_formation
   PAS_chr3_0631_folding [mitochondrion] → ACOATAm_no_1_fwd_complex [cytoplasm]

775. ACOATAm_no_1_rvs_complex_formation
   PAS_chr3_0631_folding [mitochondrion] → ACOATAm_no_1_rvs_complex [cytoplasm]

776. ACOATAm_no_2_fwd_complex_formation
   PAS_chr3_1119_folding [mitochondrion] → ACOATAm_no_2_fwd_complex [cytoplasm]

777. ACOATAm_no_2_rvs_complex_formation
   PAS_chr3_1119_folding [mitochondrion] → ACOATAm_no_2_rvs_complex [cytoplasm]

778. ACOATAm_no_3_fwd_complex_formation
   PAS_chr2-1_0856_folding [mitochondrion] → ACOATAm_no_3_fwd_complex [cytoplasm]

779. ACOATAm_no_3_rvs_complex_formation
   PAS_chr2-1_0856_folding [mitochondrion] → ACOATAm_no_3_rvs_complex [cytoplasm]

780. ACOATAm_no_5_fwd_complex_formation
   PAS_chr4_0311_folding [mitochondrion] → ACOATAm_no_5_fwd_complex [cytoplasm]

781. ACOATAm_no_5_rvs_complex_formation
   PAS_chr4_0311_folding [mitochondrion] → ACOATAm_no_5_rvs_complex [cytoplasm]

782. ACOATAm_no_6_fwd_complex_formation
   PAS_chr4_0511_folding [mitochondrion] → ACOATAm_no_6_fwd_complex [cytoplasm]

783. ACOATAm_no_6_rvs_complex_formation
   PAS_chr4_0511_folding [mitochondrion] → ACOATAm_no_6_rvs_complex [cytoplasm]

784. ACONT_no_1_fwd_complex_formation
   PAS_chr1-3_0104_folding [mitochondrion] → ACONT_no_1_fwd_complex [cytoplasm]

785. ACONT_no_1_rvs_complex_formation
   PAS_chr1-3_0104_folding [mitochondrion] → ACONT_no_1_rvs_complex [cytoplasm]

786. ACONTm_no_1_fwd_complex_formation
   PAS_chr1-3_0104_folding [mitochondrion] → ACONTm_no_1_fwd_complex [cytoplasm]

787. ACONTm_no_1_rvs_complex_formation
   PAS_chr1-3_0104_folding [mitochondrion] → ACONTm_no_1_rvs_complex [cytoplasm]

788. ACONTm_no_2_fwd_complex_formation
   PAS_chr3_0659_folding [mitochondrion] → ACONTm_no_2_fwd_complex [cytoplasm]

789. ACONTm_no_2_rvs_complex_formation
   PAS_chr3_0659_folding [mitochondrion] → ACONTm_no_2_rvs_complex [cytoplasm]

790. ACOTAim_no_1_fwd_complex_formation
   PAS_chr4_0645_folding [mitochondrion] → ACOTAim_no_1_fwd_complex [cytoplasm]

791. ADK1m_no_1_fwd_complex_formation
   PAS_chr2-1_0111_folding [mitochondrion] → ADK1m_no_1_fwd_complex [cytoplasm]

792. ADK1m_no_1_rvs_complex_formation
   PAS_chr2-1_0111_folding [mitochondrion] → ADK1m_no_1_rvs_complex [cytoplasm]

793. AGPRim_no_1_fwd_complex_formation
   PAS_chr2-1_0168_folding [mitochondrion] → AGPRim_no_1_fwd_complex [cytoplasm]

794. AKGDbm_no_1_fwd_complex_formation
   PAS_chr2-1_0089_folding [mitochondrion] → AKGDbm_no_1_fwd_complex [cytoplasm]

795. AKGDbm_no_3_fwd_complex_formation
   PAS_chr1-3_0094_folding [mitochondrion] → AKGDbm_no_3_fwd_complex [cytoplasm]

796. ALASm_no_1_fwd_complex_formation
   PAS_chr2-1_0716_folding [mitochondrion] → ALASm_no_1_fwd_complex [cytoplasm]

797. ALATA_L_no_1_fwd_complex_formation
   PAS_chr3_0482_folding [mitochondrion] → ALATA_L_no_1_fwd_complex [cytoplasm]

798. ALATA_L_no_1_rvs_complex_formation
   PAS_chr3_0482_folding [mitochondrion] → ALATA_L_no_1_rvs_complex [cytoplasm]

799. ALATRS_no_1_fwd_complex_formation
   PAS_chr3_0462_folding [mitochondrion] → ALATRS_no_1_fwd_complex [cytoplasm]

800. ALDD2xm_no_1_fwd_complex_formation
   PAS_chr2-1_0506_folding [nucleus] → ALDD2xm_no_1_fwd_complex [cytoplasm]

801. AP4AHr_no_1_fwd_complex_formation
   PAS_chr2-1_0146_folding [peroxisome] → AP4AHr_no_1_fwd_complex [cytoplasm]

802. AP4AHr_no_1_rvs_complex_formation
   PAS_chr2-1_0146_folding [peroxisome] → AP4AHr_no_1_rvs_complex [cytoplasm]

803. ASNTRSm_no_1_fwd_complex_formation
   PAS_chr1-1_0392_folding [mitochondrion] → ASNTRSm_no_1_fwd_complex [cytoplasm]

804. ASPTAm_no_1_fwd_complex_formation
   PAS_chr1-1_0200_folding [mitochondrion] → ASPTAm_no_1_fwd_complex [cytoplasm]

805. ASPTAm_no_1_rvs_complex_formation
   PAS_chr1-1_0200_folding [mitochondrion] → ASPTAm_no_1_rvs_complex [cytoplasm]

806. ASPTRSm_no_1_fwd_complex_formation
   PAS_chr4_0101_folding [mitochondrion] → ASPTRSm_no_1_fwd_complex [cytoplasm]

807. ATP2tp_H_no_2_fwd_complex_formation
   PAS_chr4_0122_folding [mitochondrion] → ATP2tp_H_no_2_fwd_complex [cytoplasm]

808. ATPtp_H_no_2_fwd_complex_formation
   PAS_chr4_0122_folding [mitochondrion] → ATPtp_H_no_2_fwd_complex [cytoplasm]

809. BTSr_no_1_fwd_complex_formation
   PAS_chr1-3_0052_folding [mitochondrion] → BTSr_no_1_fwd_complex [cytoplasm]

810. BTSr_no_1_rvs_complex_formation
   PAS_chr1-3_0052_folding [mitochondrion] → BTSr_no_1_rvs_complex [cytoplasm]

811. C22STDS_no_2_fwd_complex_formation
   PAS_chr3_0507_folding [endoplasmic reticulum] → C22STDS_no_2_fwd_complex [cytoplasm]

812. C4STMO1_no_1_fwd_complex_formation
   PAS_chr3_0053_folding [endoplasmic reticulum] → C4STMO1_no_1_fwd_complex [cytoplasm]

813. CATp_no_1_fwd_complex_formation
   PAS_chr2-2_0131_folding [peroxisome] → CATp_no_1_fwd_complex [cytoplasm]

814. CBPS_no_1_fwd_complex_formation
   PAS_chr4_0138_folding [mitochondrion] + PAS_chr3_0799_folding [mitochondrion] → CBPS_no_1_fwd_complex [cytoplasm]

815. CHLPCTD_no_1_fwd_complex_formation
   PAS_chr2-2_0401_folding [nucleus] → CHLPCTD_no_1_fwd_complex [cytoplasm]

816. CITtam_no_2_fwd_complex_formation
   PAS_chr1-4_0420_folding [mitochondrion] → CITtam_no_2_fwd_complex [cytoplasm]

817. CITtam_no_2_rvs_complex_formation
   PAS_chr1-4_0420_folding [mitochondrion] → CITtam_no_2_rvs_complex [cytoplasm]

818. CLPNSm_PP_no_1_fwd_complex_formation
   PAS_chr3_0570_folding [mitochondrion] → CLPNSm_PP_no_1_fwd_complex [cytoplasm]

819. CSm_no_1_fwd_complex_formation
   PAS_chr1-1_0475_folding [mitochondrion] → CSm_no_1_fwd_complex [cytoplasm]

820. CSNATm_no_1_fwd_complex_formation
   PAS_chr3_0069_folding [mitochondrion] → CSNATm_no_1_fwd_complex [cytoplasm]

821. CSNATm_no_1_rvs_complex_formation
   PAS_chr3_0069_folding [mitochondrion] → CSNATm_no_1_rvs_complex [cytoplasm]

822. CSNATp_no_1_fwd_complex_formation
   PAS_chr3_0069_folding [mitochondrion] → CSNATp_no_1_fwd_complex [cytoplasm]

823. CSNATp_no_1_rvs_complex_formation
   PAS_chr3_0069_folding [mitochondrion] → CSNATp_no_1_rvs_complex [cytoplasm]

824. CSp_no_1_fwd_complex_formation
   PAS_chr1-1_0475_folding [mitochondrion] → CSp_no_1_fwd_complex [cytoplasm]

825. CYSTRS_no_1_fwd_complex_formation
   PAS_chr1-4_0514_folding [mitochondrion] → CYSTRS_no_1_fwd_complex [cytoplasm]

826. DHAD1m_no_1_fwd_complex_formation
   PAS_chr1-4_0458_folding [mitochondrion] → DHAD1m_no_1_fwd_complex [cytoplasm]

827. DHAD2m_no_1_fwd_complex_formation
   PAS_chr1-4_0458_folding [mitochondrion] → DHAD2m_no_1_fwd_complex [cytoplasm]

828. D_LACDm_no_2_fwd_complex_formation
   PAS_chr3_1021_folding [mitochondrion] → D_LACDm_no_2_fwd_complex [cytoplasm]

829. D_LACDm_no_3_fwd_complex_formation
   PAS_chr4_0018_folding [mitochondrion] → D_LACDm_no_3_fwd_complex [cytoplasm]

830. DOLPMTcer_no_1_fwd_complex_formation
   PAS_chr1-1_0459_folding [endoplasmic reticulum] → DOLPMTcer_no_1_fwd_complex [cytoplasm]

831. DPCOAK_no_1_fwd_complex_formation
   PAS_chr4_0477_folding [mitochondrion] → DPCOAK_no_1_fwd_complex [cytoplasm]

832. ECOAH11p_no_1_fwd_complex_formation
   PAS_chr2-1_0776_folding [peroxisome] → ECOAH11p_no_1_fwd_complex [cytoplasm]

833. ECOAH11p_no_1_rvs_complex_formation
   PAS_chr2-1_0776_folding [peroxisome] → ECOAH11p_no_1_rvs_complex [cytoplasm]

Subsystem: Transport